AGORA 1.03 Brachybacterium paraconglomeratum LC44: Pentose phosphate pathway
Organism: Brachybacterium paraconglomeratum LC44
25 reactions and 32 genes.

- 5-Dehydro-D-gluconate + proton + Nicotinamide adenine dinucleotide phosphate - reduced <=> D-gluconate + Nicotinamide adenine dinucleotide phosphate in the cytosol. 5-dehydro-D-gluconate reductase (EC 1.1.1, 1.1.1.69), encoded by g.23654.CDS.337.
- Gluconolactone + Water <=> D-gluconate + proton in the cytosol. D-Glucono-1,5-lactone lactonohydrolase, encoded by 1064537.3.peg.3129 or 1064537.3.peg.86.
- ATP + D-gluconate => 6-Phospho-D-gluconate + ADP + proton in the cytosol. gluconokinase (EC 2.7.1.12), encoded by g.23654.CDS.1793 or g.23654.CDS.1793.
- 6-Phospho-D-gluconate + Nicotinamide adenine dinucleotide phosphate => carbon dioxide + Nicotinamide adenine dinucleotide phosphate - reduced + D-ribulose 5-phosphate(2-) in the cytosol. Phosphogluconate Dehydrogenase (EC 1.1.1.351, 1.1.1.44), encoded by 1064537.3.peg.2057.
- ATP + D-ribulose <=> ADP + proton + D-ribulose 5-phosphate(2-) in the cytosol. D-ribulokinase (reversible) (EC 2.7.1.16, 2.7.1.47), encoded by g.23654.CDS.744 or g.23654.CDS.784.
- D-ribulose 5-phosphate(2-) <=> D-xylulose 5-phosphate(2-) in the cytosol. Ribulose 5-Phosphate 3-Epimerase (EC 5.1.3.1), encoded by g.23654.CDS.2700 or g.23654.CDS.769.
- alpha-D-Ribose 5-phosphate + D-xylulose 5-phosphate(2-) <=> Glyceraldehyde 3-phosphate + Sedoheptulose 7-phosphate in the cytosol. Transketolase (EC 2.2.1.1), encoded by 1064537.3.peg.2424 or 1064537.3.peg.2656 or 1064537.3.peg.2896 or 1064537.3.peg.2897 or 1064537.3.peg.3417.
- 2-deoxy-D-ribose 5-phosphate(2-) <=> acetaldehyde + Glyceraldehyde 3-phosphate in the cytosol. 2-Deoxy-D-ribose-5-phosphate acetaldehyde-lyase, encoded by g.23654.CDS.812.
- Glyceraldehyde 3-phosphate + Sedoheptulose 7-phosphate <=> D-Erythrose 4-phosphate + D-Fructose 6-phosphate in the cytosol. Transaldolase (EC 2.2.1.2), encoded by 1064537.3.peg.2423.
- Sedoheptulose 1,7-bisphosphate <=> Dihydroxyacetone phosphate + D-Erythrose 4-phosphate in the cytosol. Sedoheptulose 1,7-bisphosphate D-glyceraldehyde-3-phosphate-lyase (EC 4.1.2, 4.1.2.13), encoded by g.23654.CDS.689.
- D-Erythrose 4-phosphate + D-xylulose 5-phosphate(2-) <=> D-Fructose 6-phosphate + Glyceraldehyde 3-phosphate in the cytosol. Transketolase (EC 2.2.1.1), encoded by 1064537.3.peg.2424 or 1064537.3.peg.2656 or 1064537.3.peg.2896 or 1064537.3.peg.2897 or 1064537.3.peg.3417.
- ATP + Sedoheptulose 7-phosphate => ADP + proton + Sedoheptulose 1,7-bisphosphate in the cytosol. ATPSedoheptulose 7-phosphate 1-phosphotransferase (EC 2.7.1, 2.7.1.11), encoded by g.23654.CDS.2509.
- hydrogenphosphate + D-xylulose 5-phosphate(2-) => Acetyl phosphate + Glyceraldehyde 3-phosphate + Water in the cytosol. D-Xylulose 5-phosphate D-glyceraldehyde-3-phosphate-lyase, encoded by g.23654.CDS.1546.
- alpha-D-Ribose 5-phosphate <=> D-ribulose 5-phosphate(2-) in the cytosol. Ribose-5-Phosphate Isomerase (EC 5.3.1.6), encoded by 1064537.3.peg.1828 or 1064537.3.peg.2879 or 1064537.3.peg.94.
- 6-Phospho-D-gluconate + Nicotinamide adenine dinucleotide => carbon dioxide + Nicotinamide adenine dinucleotide - reduced + D-ribulose 5-phosphate(2-) in the cytosol. phosphogluconate dehydrogenase, NAD-dependent, encoded by g.23654.CDS.2611.
- ATP + 2-deoxy-D-ribose => 2-deoxy-D-ribose 5-phosphate(2-) + ADP + proton in the cytosol. Deoxyribokinase (EC 2.7.1.15), encoded by g.23654.CDS.159 or g.23654.CDS.3064 or g.23654.CDS.2990.
- beta-D-glucose 6-phosphate + Nicotinamide adenine dinucleotide phosphate <=> 6-phospho-D-glucono-1,5-lactone + proton + Nicotinamide adenine dinucleotide phosphate - reduced in the cytosol. beta-D-Glucose-6-phosphateNADP+ 1-oxoreductase (EC 1.1.1.363, 1.1.1.49), encoded by 1064537.3.peg.2422.
- D-Glucose 6-phosphate + Nicotinamide adenine dinucleotide phosphate <=> 6-phospho-D-glucono-1,5-lactone + proton + Nicotinamide adenine dinucleotide phosphate - reduced in the cytosol. Glucose 6-Phosphate Dehydrogenase (EC 1.1.1.363, 1.1.1.49), encoded by 1064537.3.peg.2422.
- 5-Dehydro-D-gluconate + proton + Nicotinamide adenine dinucleotide - reduced <=> L-Idonate + Nicotinamide adenine dinucleotide in the cytosol. L-idonate 5-dehydrogenase (EC 1.1.1.264, 1.1.1.366), encoded by g.23654.CDS.343 or g.23654.CDS.343.
- 5-Dehydro-D-gluconate + proton + Nicotinamide adenine dinucleotide phosphate - reduced => L-Idonate + Nicotinamide adenine dinucleotide phosphate in the cytosol. L-indonate 5-dehydrogenase (NADP) (EC 1.1.1.264), encoded by g.23654.CDS.343 or g.23654.CDS.343.
- ATP + D-ribose => ADP + proton + alpha-D-Ribose 5-phosphate in the cytosol. Ribokinase (EC 2.7.1.15), encoded by g.23654.CDS.159 or g.23654.CDS.3064 or g.23654.CDS.2990.
- ATP + alpha-D-Ribose 5-phosphate <=> AMP + proton + 5-Phospho-alpha-D-ribose 1-diphosphate in the cytosol. Phosphoribosylpyrophosphate Synthetase (EC 2.7.6.1), encoded by g.23654.CDS.2709.
- ATP + L-Ribulose => ADP + proton + L-Ribulose 5-phosphate in the cytosol. L-ribulokinase (L-ribulose) (EC 2.7.1.16), encoded by g.23654.CDS.744.
- Nicotinamide adenine dinucleotide + xylitol <=> proton + Nicotinamide adenine dinucleotide - reduced + D-xylulose in the cytosol. Xylitol Dehydrogenase (D-Xyulose-Forming), encoded by g.23654.CDS.2835.
- ATP + D-xylulose => ADP + proton + D-xylulose 5-phosphate(2-) in the cytosol. Xylulokinase (EC 2.7.1.17), encoded by g.23654.CDS.38 or g.23654.CDS.2645.